One subsystem of finalModels (diCenzo-GC/S_meliloti_pSymA_swapping), a genome-scale metabolic model of an organism or community that the file does not name: 7 reactions and 28 genes.
The model file names no subsystems; reactions are grouped by the subsystem or pathway that their identifiers have in BiGG, VMH, KEGG or MetaCyc, so a group may be only a fragment of its pathway.

1. ATP:D-glucose 6-phosphotransferase, EC 2.7.1.1, 2.7.1.2
   D-Glucose + ATP <=> ADP + D-glucose-6-phosphate  (cytosol)
   Genes: smc02835 or (smc02835)

2. 1D-myo-Inositol 3-phosphate phosphahydrolase, EC 3.1.3.25
   H2O + Inositol 3-phosphate => H+ + Phosphate + L-Inositol  (cytosol)
   Genes: (smc03994 or Annotated_BL225C.CDS.13023 or Annotated_BL225C.CDS.13215 or Annotated_BL225C.CDS.6572) or ((smc03994 or (smb20362) or (smb20159) or (smb20150)))

3. myo-Inositol:NAD+ 2-oxidoreductase, EC 1.1.1.18
   NAD + L-Inositol <=> NADH + H+ + 2-Inosose  (cytosol)
   Genes: Annotated_BL225C.CDS.12208 or (smb20899)

4. dTTP:alpha-D-glucose-1-phosphate thymidylyltransferase, EC 2.7.7.24
   Glucose-1-phosphate + TTP <=> PPi + dTDPglucose  (cytosol)
   Genes: Annotated_BL225C.CDS.12494 or ((smb21324))

5. dTDPglucose 4,6-hydro-lyase, EC 4.2.1.46
   dTDPglucose => H2O + dTDP-4-oxo-6-deoxy-D-glucose  (cytosol)
   Genes: (Annotated_BL225C.CDS.12492 or Annotated_BL225C.CDS.13142 or Annotated_BL225C.CDS.12747 or Annotated_BL225C.CDS.13677 or Annotated_BL225C.CDS.12933) or (((smb21326) or (smb20239) or (smb21052) or (smb21426) or (smb20458)))

6. dTDP-4-dehydro-6-deoxy-D-glucose 3,5-epimerase, EC 5.1.3.13
   dTDP-4-oxo-6-deoxy-D-glucose <=> dTDP-4-oxo-L-rhamnose  (cytosol)
   Genes: (Annotated_BL225C.CDS.12493 or Annotated_BL225C.CDS.13675) or (((smb21325) or (smb21428)))

7. dTDP-6-deoxy-L-mannose:NADP+ 4-oxidoreductase, EC 1.1.1.133
   NADP + dTDP-rhamnose <=> NADPH + H+ + dTDP-4-oxo-L-rhamnose  (cytosol)
   Genes: Annotated_BL225C.CDS.12491 or ((smb21327))

Genes: smc02835, Annotated_BL225C.CDS.12208, smb20899, smc03994, Annotated_BL225C.CDS.13023, Annotated_BL225C.CDS.13215, Annotated_BL225C.CDS.6572, smb20362, smb20159, smb20150, Annotated_BL225C.CDS.12494, smb21324, Annotated_BL225C.CDS.12492, Annotated_BL225C.CDS.13142, Annotated_BL225C.CDS.12747, Annotated_BL225C.CDS.13677, Annotated_BL225C.CDS.12933, smb21326, smb20239, smb21052, smb21426, smb20458, Annotated_BL225C.CDS.12493, Annotated_BL225C.CDS.13675, smb21325, smb21428, Annotated_BL225C.CDS.12491, smb21327

Subsystem: Streptomycin biosynthesis